NAD and NADP cofactor biosynthesis global in an organism or community that the file does not name
Subsystem of Clostridium beijerincki beijerinckii NCIMB 8052 SEED model (ModelSEED/ProjectNotebooks), a genome-scale metabolic model of an organism or community that the file does not name. It holds 11 reactions and 10 genes.

1. ADPribose ribophosphohydrolase, EC 3.6.1.13
   H2O + ADPribose => AMP + ribose-5-phosphate  (cytosol)
   Genes: peg.2512

2. L-aspartate oxidase, EC 1.4.3.16
   O2 + L-Aspartate => H2O2 + H+ + Iminoaspartate  (cytosol)
   Genes: peg.787

3. quinolinate synthase, EC 2.5.1.72
   Glycerone-phosphate + Iminoaspartate => 2 H2O + Phosphate + H+ + Quinolinate  (cytosol)
   Genes: peg.786

4. Nicotinate-nucleotide:pyrophosphate phosphoribosyltransferase, EC 2.4.2.19
   2 H+ + PRPP + Quinolinate => CO2 + PPi + Nicotinate ribonucleotide  (cytosol)
   Genes: peg.788

5. ATP:nicotinamide-nucleotide adenylyltransferase, EC 2.7.7.1
   ATP + Nicotinate ribonucleotide <=> PPi + Deamido-NAD  (cytosol)
   Genes: peg.511

6. Deamino-NAD+:ammonia ligase (AMP-forming), EC 6.3.1.5
   ATP + NH3 + Deamido-NAD => NAD + PPi + AMP  (cytosol)
   Genes: peg.1038

7. Deamido-NAD+:L-glutamine amido-ligase (AMP-forming), EC 6.3.5.1
   H2O + ATP + L-Glutamine + Deamido-NAD => NAD + PPi + AMP + L-Glutamate  (cytosol)
   Genes: peg.1038

8. Nicotinate D-ribonucleotide:pyrophosphate phosphoribosyltransferase, EC 2.4.2.11
   PPi + Nicotinate ribonucleotide <=> H+ + PRPP + Niacin  (cytosol)
   Genes: peg.1328

9. Nicotinamide-nucleotide:pyrophosphate, EC 2.4.2.12
   PPi + Nicotinamide ribonucleotide <=> H+ + PRPP + Nicotinamide  (cytosol)
   Genes: peg.2056

10. Nicotinamide amidohydrolase, EC 3.5.1.19
   H2O + Nicotinamide => NH3 + Niacin  (cytosol)
   Genes: peg.2055

11. ATP:NAD+ 2'-phosphotransferase, EC 2.7.1.23
   ATP + NAD <=> NADP + ADP  (cytosol)
   Genes: peg.1690

Genes: peg.2512, peg.786, peg.511, peg.2055, peg.1328, peg.788, peg.1038, peg.787, peg.1690, peg.2056